One subsystem of 435590.9.PATRIC.KEGGprot.bhi (csbl/cdifficile_diet_interactions), a genome-scale metabolic model of an organism or community that the file does not name: 31 reactions and 35 genes.
The model file names no subsystems; reactions are grouped by the subsystem or pathway that their identifiers have in BiGG, VMH, KEGG or MetaCyc, so a group may be only a fragment of its pathway.
The model names genes by KEGG entries, such as bvu:BVU_3080. These are probably homologs, not this organism's own genes.

1. S-Adenosyl-L-Methionine:Cobalt-Precorrin-5B (C1)-Methyltransferase, EC 2.1.1.195
   S-Adenosyl-L-methionine + Cobalt-precorrin 5B <-> S-Adenosyl-homocysteine + Cobalt-precorrin 6 + H+  (cytosol)
   Genes: bvu:BVU_3080 or fpr:FP2_02770 or pth:PTH_0951

2. S-Adenosyl-L-methionine:precorrin-4 C20-methyltransferase, EC 2.1.1.130
   Precorrin 2 + S-Adenosyl-L-methionine <-> Precorrin 3A + S-Adenosyl-homocysteine + H+  (cytosol)
   Genes: bvu:BVU_3076

3. S-adenosyl-L-methionine:cobalt-factor-II C20-methyltransferase, EC 2.1.1.151
   Cobalt-precorrin 2 + S-Adenosyl-L-methionine <-> Cobalt-factor III + S-Adenosyl-homocysteine + H+  (cytosol)
   Genes: bvu:BVU_3076

4. S-Adenosyl-L-methionine:precorrin-3B C17-methyltransferase, EC 2.1.1.131
   Precorrin 3B + S-Adenosyl-L-methionine <-> Precorrin 4 + S-Adenosyl-homocysteine + 2 H+  (cytosol)
   Genes: ful:C4N20_15045 or cfm:BJL90_05900

5. precorrin-3B C17-methyltransferase, EC 2.1.1.131
   Cobalt-precorrin 3 + S-Adenosyl-L-methionine <-> Cobalt-precorrin 4 + S-Adenosyl-homocysteine + H+  (cytosol)
   Genes: ful:C4N20_15045 or cfm:BJL90_05900

6. S-Adenosyl-L-Methionine:1-Precorrin-6Y C5,15-Methyltransferase (C-12-Decarboxylating), EC 2.1.1.132
   Precorrin 6B + 2 S-Adenosyl-L-methionine <-> Precorrin 8 + CO2 + 2 S-Adenosyl-homocysteine + 2 H+  (cytosol)
   Genes: bvu:BVU_3082

7. S-adenosyl-L-methionine:precorrin-4 C11 methyltransferase, EC 2.1.1.133
   S-Adenosyl-L-methionine + Precorrin 4 <-> Precorrin 5 + S-Adenosyl-homocysteine + H+  (cytosol)
   Genes: mana:MAMMFC1_04004

8. Precorrin-4 C11-Methyltransferase, EC 2.1.1.133
   S-Adenosyl-L-methionine + Cobalt-precorrin 4 <-> Cobalt-precorrin 5 + S-Adenosyl-homocysteine  (cytosol)
   Genes: mana:MAMMFC1_04004

9. CobT, EC 2.4.2.21
   Dimethylbenzimidazole + Nicotinate ribonucleotide <-> Niacin + alpha-Ribazole 5'-phosphate + H+  (cytosol)
   Genes: haxi:HAALTHF_42550n or bpsa:BBU_1201 or bvu:BVU_3150

10. alpha-ribazole 5-phosphate phosphatase, EC 3.1.3.73
   H2O + alpha-Ribazole 5'-phosphate -> alpha-Ribazole + Phosphate  (cytosol)
   Genes: bvu:BVU_3148

11. Cobs, EC 2.7.8.26
   alpha-Ribazole + Adenosylcobinamide-GDP <-> Calomide + H+ + GMP  (cytosol)
   Genes: bvu:BVU_3149

12. Atp:Cob(I)Alamin Co-Beta-Adenosyltransferase, EC 2.5.1.17
   Cbl + ATP <-> Calomide + Triphosphate  (cytosol)
   Genes: bvu:BVU_3114 or bvu:BVU_1468

13. ATP:cobinamide Cobeta-adenosyltransferase, EC 2.5.1.17
   Cobinamide + ATP <-> Triphosphate + Adenosyl cobinamide  (cytosol)
   Genes: bvu:BVU_3114 or bvu:BVU_1468

14. ATP:cob(I)yrinic acid-a,c-diamide Cobeta-adenosyltransferase, EC 2.5.1.17
   Cob(I)yrinate diamide + ATP <-> Adenosyl cobyrinate diamide + Triphosphate  (cytosol)
   Genes: bvu:BVU_3114 or bvu:BVU_1468

15. adenosylcobyric acid synthase (glutamine-hydrolysing), EC 6.3.5.10
   Adenosyl cobyrinate diamide + 4 H2O + 4 ATP + 4 L-Glutamine <-> Adenosylcobyric acid + 4 ADP + 4 Phosphate + 4 L-Glutamate + 4 H+  (cytosol)
   Genes: bvu:BVU_3115

16. Cobyrinate:L-Glutamine Amido-Ligase (Adp-Forming), EC 6.3.5.11
   Cobyrinate + 2 H2O + 2 ATP + 2 L-Glutamine <-> 2 ADP + 2 Phosphate + 2 L-Glutamate + 2 H+ + Cob(II)yrinate diamide  (cytosol)
   Genes: bvu:BVU_3113

17. rxn06887, EC 6.3.5.9
   Hydrogenobyrinate + 2 H2O + 2 ATP + 2 L-Glutamine <-> 2 ADP + 2 Phosphate + 2 L-Glutamate + 2 H+ + Hydrogenobyrinate diamide  (cytosol)
   Genes: bvu:BVU_3113

18. Hydrogenobyrinic-Acid-A,C-Diamide:Cobalt Cobalt-Ligase (Adp-Forming), EC 6.6.1.2
   Co2+ + Hydrogenobyrinate diamide + H2O + ATP <-> Cob(II)yrinate diamide + ADP + Phosphate + 5 H+  (cytosol)
   Genes: bvu:BVU_2194

19. Adenosylcobinamide-Phosphate Synthase, EC 6.3.1.10
   ATP + (R)-1-Aminopropan-2-yl phosphate + Adenosylcobyric acid <-> ADP + Phosphate + H+ + Adenosyl cobinamide phosphate  (cytosol)
   Genes: bvu:BVU_3117

20. rxn04413, EC 2.7.1.156
   Adenosyl cobinamide + GTP <-> Adenosyl cobinamide phosphate + GDP + H+  (cytosol)
   Genes: bvu:BVU_3151

21. Adenosyl cobinamide phosphate guanyltransferase, EC 2.7.7.62
   GTP + Adenosyl cobinamide phosphate <-> Adenosylcobinamide-GDP + PPi  (cytosol)
   Genes: bvu:BVU_3151

22. Adenosyl cobinamide kinase, EC 2.7.1.156
   Adenosyl cobinamide + ATP <-> Adenosyl cobinamide phosphate + ADP + H+  (cytosol)
   Genes: bvu:BVU_3151

23. adenosylcobyric acid:(R)-1-aminopropan-2-ol ligase (ADP-forming), EC 6.3.1.10
   1-Aminopropan-2-ol + ATP + Adenosylcobyric acid <-> ADP + Phosphate + H+ + Adenosyl cobinamide  (cytosol)
   Genes: bvu:BVU_3117

24. Magnesium-protoporphyrin IX chelatase, EC 6.6.1.1
   Mg + Protoporphyrin + H2O + ATP <-> Mg-protoporphyrin IX + ADP + Phosphate + 3 H+  (cytosol)
   Genes: mka:MK0192 or tid:Thein_1998 or paut:Pdca_14000

25. L-threonine-O-3-phosphate carboxy-lyase, EC 4.1.1.81
   L-Threonine phosphate + H+ -> (R)-1-Aminopropan-2-yl phosphate + CO2  (cytosol)
   Genes: bvu:BVU_3116 or lut:Lupro_03140

26. Hydroxymethylbilane hydro-lyase(cyclizing), EC 4.2.1.75
   Hydroxymethylbilane <-> UroporphyrinogenIII + H2O  (cytosol)
   Genes: bvu:BVU_1187 or ial:IALB_0540

27. Uroporphyrinogen Iii Decarboxylase, EC 4.1.1.37
   4 H+ + UroporphyrinogenIII -> CoproporphyrinogenIII + 4 CO2  (cytosol)
   Genes: bvu:BVU_2927

28. Coproporphyrinogen-Iii:S-Adenosyl-L-Methionine Oxidoreductase(Decarboxylating), EC 1.3.98.3, 1.3.99.22
   2 S-Adenosyl-L-methionine + CoproporphyrinogenIII <-> ProtoporphyrinogenIX + 2 5'-Deoxyadenosine + 2 CO2 + 2 L-Methionine  (cytosol)
   Genes: dys:G7050_03970 or csr:Cspa_c34350

29. RXN-10642, EC 4.1.1.37
   UroporphyrinogenI + 4 H+ -> CoproporphyrinogenI + 4 CO2  (cytosol)
   Genes: bvu:BVU_2927

30. Ferroxidase, Iron Ii:Oxygen Oxidoreductase, EC 1.16.3.1
   4 Fe2+ + O2 + 4 H+ <-> 4 fe3 + 2 H2O  (cytosol)
   Genes: bvu:BVU_3581 or saci:Sinac_7157 or pbor:BSF38_03864

31. Anaerobic Cobalt Chelatase, EC 4.99.1.3
   Sirohydrochlorin + Co2+ <-> 2 H+ + Cobalt-precorrin 2  (cytosol)
   Genes: kal:KALB_1452 or bvu:BVU_3107

Subsystem: Porphyrin and chlorophyll metabolism